AGORA2 Escherichia coli KTE219: Arginine and proline metabolism
Organism: Escherichia coli KTE219
45 reactions and 74 genes.

- 1-Pyrroline-4-hydroxy-2-carboxylate + H2O + H+ ⇌ 2,5-Dioxopentanoate + Ammonium in the cytosol. 1-Pyrroline-4-hydroxy-2-carboxylate aminohydrolase (decyclizing) (EC 3.5.4.22), encoded by A17C_RS22325.
- 5-Deoxyadenosine + H2O → 5-deoxyribose + Adenine in the cytosol. 5-deoxyadenosine nuclosidase, no gene assigned.
- N(2)-acetyl-L-ornithine + 2-Oxoglutarate ⇌ 2-acetamido-5-oxopentanoate + L-glutamate in the cytosol. acetylornithine transaminase (EC 2.6.1.11), encoded by 1181765.3.4199_7.peg.
- ATP + L-glutamate → ADP + L-Glutamate 5-phosphate in the cytosol. glutamate 5-kinase (EC 2.7.2.11), encoded by 1181765.3.241.peg.
- L-Glutamate 5-phosphate + H+ + NADPH ⇌ L-Glutamate 5-semialdehyde + NADP+ + phosphate in the cytosol. Glutamate-5-semialdehyde dehydrogenase, reversible (EC 1.2.1.41), encoded by 1181765.3.242.peg.
- N(2)-acetyl-L-ornithine + L-glutamate ⇌ N-acetyl-L-glutamate(2-) + Ornithine in the cytosol. ornithine transacetylase (EC 2.3.1.35), encoded by 1181765.3.4198_17.peg.
- N-acetyl-L-glutamate(2-) + ATP → N-acetyl-L-gamma-glutamyl phosphate(3-) + ADP in the cytosol. acetylglutamate kinase (EC 2.7.2.8), encoded by (WP_001339391.1 or A17C_RS04170) or (A17C_RS04170 or WP_001339391.1).
- 4-Aminobutanoate + L-arginine ⇌ 4-Guanidinobutanoate + Ornithine in the cytosol. L-Arginine:glycine amidinotransferase, encoded by A17C_RS20520 or A17C_RS04230 or A17C_RS01410 or WP_001540649.1 or A17C_RS12420.
- 4-Guanidinobutanoate + H2O ⇌ 4-Aminobutanoate + Urea in the cytosol. 4-Guanidinobutanoate amidinohydrolase, encoded by A17C_RS22610 or WP_001538353.1.
- S-Adenosyl-L-methionine + H+ → S-Adenosylmethioninamine + CO2 in the cytosol. Adenosylmethionine Decarboxylase (EC 4.1.1.50), encoded by A17C_RS00855.
- Allophanate + H2O + 3 H+ → 2 CO2 + 2 Ammonium in the cytosol. allophanate hydrolase (EC 3.5.1.54), encoded by A17C_RS21030 and A17C_RS21025.
- 4-Guanidinobutanamide + H2O → 4-Guanidinobutanoate + Ammonium in the cytosol. amidase (EC 3.5.1.4), encoded by A17C_RS23220.
- H2O + 2-Phenylacetamide → Ammonium + phenylacetate in the cytosol. amidase (EC 3.5.1.4), encoded by A17C_RS23220.
- Acetamide + H2O → Acetate + Ammonium in the cytosol. amidase (EC 3.5.1.4), encoded by A17C_RS23220.
- Acrylamide + H2O → acrylate + Ammonium in the cytosol. amidase (EC 3.5.1.4), encoded by A17C_RS23220.
- L-arginine + H+ → agmatinium(2+) + CO2 in the cytosol. arginine decarboxylase (EC 4.1.1.19), encoded by A17C_RS03260 or A17C_RS10160 or (WP_001295380.1 or WP_000671169.1 or A17C_RS02885 or WP_000978671.1).
- agmatinium(2+) + H2O → Putrescine + Urea in the cytosol. agmatinase (EC 3.5.3.11), encoded by WP_000105562.1 or A17C_RS10170.
- Putrescine + Spermidine ⇌ trimethylenediaminium + Homospermidine in the cytosol. Spermidine:putrescine 4-aminobutyltransferase, encoded by A17C_RS04290 or WP_000197204.1.
- 2 Putrescine ⇌ Homospermidine + Ammonium in the cytosol. Putrescine:putrescine 4-aminobutyltransferase (ammonia-forming), encoded by WP_000197204.1 or A17C_RS04290.
- 2-Oxoglutarate + Putrescine → 4-Aminobutanal + L-glutamate in the cytosol. Putrescine Transaminase (EC 2.6.1.29), encoded by A17C_RS09180 or WP_001375279.1.
- L-arginine ⇌ D-arginine in the cytosol. Arginine racemase, encoded by A17C_RS12890 or A17C_RS04960.
- L-arginine + Succinyl-CoA → CoA + H+ + N2-Succinyl-L-arginine in the cytosol. Arginine succinyltransferase (EC 2.3.1.109), encoded by A17C_RS16030 or WP_001538817.1.
- 2 H2O + 2 H+ + N2-Succinyl-L-arginine → CO2 + 2 Ammonium + N2-Succinyl-L-ornithine in the cytosol. Succinylarginine dihydrolase (EC 2.6.1.69), encoded by WP_001773935.1 or A17C_RS16040.
- 2-Oxoglutarate + N2-Succinyl-L-ornithine → L-glutamate + N2-Succinyl-L-glutamate 5-semialdehyde in the cytosol. Succinylornithine transaminase (EC 2.6.1.81), encoded by A17C_RS16025.
- H2O + NAD+ + N2-Succinyl-L-glutamate 5-semialdehyde → 2 H+ + NADH + N2-Succinyl-L-glutamate in the cytosol. Succinylglutamic semialdehyde dehydrogenase (EC 1.2.1.71), encoded by A17C_RS16035.
- H2O + N2-Succinyl-L-glutamate → L-glutamate + Succinate in the cytosol. Succinylglutamate desuccinylase (EC 3.5.1.96), encoded by (WP_000368502.1 or A17C_RS16045) or (WP_000368502.1 or A17C_RS16045).
- ATP + CO2 + Ammonium → ADP + Carbamoyl phosphate + 2 H+ in the cytosol. Carbamate kinase, encoded by WP_000037976.1 or A17C_RS21795 or WP_000855408.1 or A17C_RS05090 or A17C_RS22660 or WP_001540234.1 or WP_000661659.1.
- N(2)-acetyl-L-ornithine + Carbamoyl phosphate → N-Acetyl-L-citrulline + phosphate in the cytosol. N-acetylornithine carbamoyltransferase (EC 2.1.3.9), encoded by WP_000098601.1 or WP_000087285.1 or WP_001774090.1 or A17C_RS12415 or A17C_RS10180 or A17C_RS05115.
- creatinine + H2O + H+ ⇌ N-Methylhydantoin + Ammonium in the cytosol. Creatinine iminohydrolase, encoded by WP_001773994.1 or (A17C_RS17825 or WP_001176294.1).
- 2-Oxoglutarate + erythro-4-hydroxy-L-glutamate(1-) → 4-hydroxy-2-oxoglutarate(2-) + L-glutamate in the cytosol. L-Erythro-4-Hydroxyglutamate:2-Oxoglutarate Aminotransferase (EC 2.6.1.1), encoded by A17C_RS20020 or WP_000462681.1.
- 4-hydroxy-2-oxoglutarate(2-) ⇌ glyoxylate + Pyruvate in the cytosol. 2-dehydro-3-deoxy-phosphogluconate aldolase (EC 4.1.2.14), encoded by (A17C_RS15540 and A17C_RS15540) or A17C_RS15540.
- gamma-glutamyl-gamma-butyraldehyde + H2O + NADP+ ⇌ gamma-glutamyl-gamma aminobutyric acid + 2 H+ + NADPH in the cytosol. gamma-glutamyl-gamma aminobutyric acid dehydrogenase (EC 1.2.1.-), encoded by WP_001289157.1 or A17C_RS07130 or WP_000799949.1.
- gamma-glutamyl-gamma-butyraldehyde + H2O + NAD+ ⇌ gamma-glutamyl-gamma aminobutyric acid + 2 H+ + NADH in the cytosol. Gamma-glutamyl-gamma aminobutyric acid dehydrogenase, NAD (EC 1.2.1.-), encoded by WP_000799949.1 or A17C_RS07130 or WP_001289157.1.
- S-Adenosyl-L-methionine + [Myeline basic protein] L-arginine ⇌ S-Adenosyl-L-homocysteine + H+ + [Myeline basic protein] N(omega)-methyl-L-arginine in the cytosol. S-Adenosyl-L-methionine:[myelin-basic-protein]-arginine N-omega methyltransferase, encoded by WP_001540407.1.
- 5-Methylthioadenosine + H2O → 5-Methylthio-D-ribose + Adenine in the cytosol. methylthioadenosine nucleosidase (EC 3.2.2.16), encoded by A17C_RS00660 and A17C_RS00660.
- 5-Methylthio-D-ribose + ATP → 5-Methylthio-5-deoxy-D-ribose 1-phosphate + ADP + H+ in the cytosol. 5-methylthioribose kinase (EC 2.7.1.100), encoded by A17C_RS02020 or WP_000132327.1.
- 5-Methylthio-5-deoxy-D-ribose 1-phosphate ⇌ 5-Methylthio-5-deoxy-D-ribulose 1-phosphate in the cytosol. 5-Methylthioribose-1-Phosphate Isomerase (EC 5.3.1.23), encoded by A17C_RS02015 or WP_001022014.1.
- NADP+ + L-proline ⇌ 1-Pyrroline-5-carboxylate + 2 H+ + NADPH in the cytosol. L-ProlineNADP+ 5-oxidoreductase (EC 1.5.1.2), encoded by A17C_RS22460 or WP_001298540.1.
- NAD+ + L-proline → 1-Pyrroline-5-carboxylate + 2 H+ + NADH in the cytosol. L-ProlineNAD+ 5-Oxidoreductase (EC 1.5.1.2, 1.5.99.8), encoded by WP_001298540.1 or A17C_RS22460.
- FAD + L-proline → 1-Pyrroline-5-carboxylate + FADH2 + H+ in the cytosol. Proline Dehydrogenase (EC 1.5.-.-, 1.5.99.8), encoded by A17C_RS19670.
- trans-4-hydroxy-L-proline + FAD ⇌ L-1-Pyrroline-3-hydroxy-5-carboxylate + FADH2 + H+ in the cytosol. Proline dehydrogenase (trans-4-Hydroxy-L-proline) (EC 1.5.99.8), encoded by A17C_RS19670.
- Glutathionylspermidine + H2O → Reduced glutathione + Spermidine in the cytosol. Glutathionylspermidine amidase (EC 3.5.1.78), encoded by A17C_RS09605.
- ATP + Reduced glutathione + Spermidine → ADP + Glutathionylspermidine + H+ + phosphate in the cytosol. Glutathionylspermidine synthetase (EC 6.3.1.8), encoded by A17C_RS09605.
- Acetyl-CoA + Spermidine → N(1)-acetylspermidinium(2+) + CoA + H+ in the cytosol. Spermidine acetyltransferase (EC 2.3.1.57), encoded by A17C_RS16825 or WP_001138584.1.
- Acetyl-CoA + Spermidine → CoA + H+ + N(8)-acetylspermidinium(2+) in the cytosol. Spermidine acetyltransferase (N8) (EC 2.3.1.57, 2.6.1.29), encoded by A17C_RS16825 or WP_001138584.1.

Genes: A17C_RS22325, A17C_RS22610, WP_001538353.1, WP_001339391.1, A17C_RS04170, WP_000098601.1, WP_000087285.1, WP_001774090.1, A17C_RS12415, A17C_RS10180, A17C_RS05115, 1181765.3.4199_7.peg, A17C_RS00855, WP_000105562.1, A17C_RS10170, A17C_RS21030, A17C_RS21025, A17C_RS23220, A17C_RS20520, A17C_RS04230, A17C_RS01410, WP_001540649.1, A17C_RS12420, A17C_RS03260, A17C_RS10160, WP_001295380.1, WP_000671169.1, A17C_RS02885, WP_000978671.1, A17C_RS12890, A17C_RS04960, A17C_RS16030, WP_001538817.1, WP_000037976.1, A17C_RS21795, WP_000855408.1, A17C_RS05090, A17C_RS22660, WP_001540234.1, WP_000661659.1, WP_001773994.1, A17C_RS17825, WP_001176294.1, A17C_RS15540, A17C_RS20020, WP_000462681.1, 1181765.3.242.peg, WP_001289157.1, A17C_RS07130, WP_000799949.1, 1181765.3.241.peg, A17C_RS09605, WP_001540407.1, A17C_RS00660, A17C_RS02015, WP_001022014.1, A17C_RS02020, WP_000132327.1, 1181765.3.4198_17.peg, A17C_RS22460, WP_001298540.1, A17C_RS19670, A17C_RS04290, WP_000197204.1, A17C_RS09180, WP_001375279.1, WP_001773935.1, A17C_RS16040, WP_000368502.1, A17C_RS16045, A17C_RS16035, A17C_RS16025, A17C_RS16825, WP_001138584.1